Pathway: Vitamin B6 metabolism - Staphylococcus aureus subsp. aureus ST228/16035 (MRSA)
KEGG pathway sauq00750
Organism: Staphylococcus aureus subsp. aureus ST228/16035 (MRSA) (Prokaryotes > Bacteria > Bacilli > Staphylococcus)
The steps and any description are KEGG's general ones. This genome's genes are matched to them by orthology.
Class: Metabolism > Metabolism of cofactors and vitamins

Reactions
- D-Ribose 5-phosphate + D-Glyceraldehyde 3-phosphate + L-Glutamine => Pyridoxal phosphate. D-Ribose 5-phosphate + D-Glyceraldehyde 3-phosphate + L-Glutamine <=> Pyridoxal phosphate + L-Glutamate + 3 H2O + Orthophosphate (R10089, EC 4.3.3.6). Catalysed by pyridoxal 5'-phosphate synthase pdxS subunit: pdxS (SAI4T8_1003960); pyridoxal 5'-phosphate synthase pdxT subunit: pdxT (SAI4T8_1003970).
- O-Phospho-4-hydroxy-L-threonine => 4-Hydroxy-L-threonine. O-Phospho-4-hydroxy-L-threonine + H2O <=> 4-Hydroxy-L-threonine + Orthophosphate (R05086, EC 4.2.3.1). Catalysed by threonine synthase: thrC (SAI4T8_1009550).
- Pyridoxal => Pyridoxal phosphate. ATP + Pyridoxal <=> ADP + Pyridoxal phosphate (R00174, EC 2.7.1.35). Catalysed by pyridoxine kinase: SAI4T8_1004460.
- Pyridoxine => Pyridoxine phosphate. ATP + Pyridoxine <=> ADP + Pyridoxine phosphate (R01909, EC 2.7.1.35). Catalysed by pyridoxine kinase: SAI4T8_1004460.
- Pyridoxamine => Pyridoxamine phosphate. ATP + Pyridoxamine <=> ADP + Pyridoxamine phosphate (R02493, EC 2.7.1.35). Catalysed by pyridoxine kinase: SAI4T8_1004460.

Compounds on the reference map, across all species
Pyridoxal phosphate; L-Glutamine; D-Ribose 5-phosphate; D-Glyceraldehyde 3-phosphate; Succinate semialdehyde; Pyridoxal; Glycolaldehyde; D-Erythrose 4-phosphate; Pyridoxine; Pyridoxamine; Pyridoxine phosphate; Pyridoxamine phosphate; 4-Pyridoxate; 4-Pyridoxolactone; 2-(Acetamidomethylene)succinate; 3-Hydroxy-2-methylpyridine-5-carboxylate; 4-Phospho-D-erythronate; 2-(Hydroxymethyl)-4-oxobutanoate; 3-Hydroxy-2-methylpyridine-4,5-dicarboxylate; 2-(Hydroxymethyl)-3-(acetamidomethylene)succinate; 3-Hydroxy-4-hydroxymethyl-2-methylpyridine-5-carboxylate; 2-Methyl-3-hydroxy-5-formylpyridine-4-carboxylate; Isopyridoxal; 5-Pyridoxolactone; 2-Oxo-3-hydroxy-4-phosphobutanoate; O-Phospho-4-hydroxy-L-threonine; 4-Hydroxy-L-threonine; 2-Amino-3-oxo-4-phosphonooxybutyrate; 3-Amino-2-oxopropyl phosphate

Modules complete in this genome
- Pyridoxal phosphate biosynthesis, R5P + glyceraldehyde-3P + glutamine => pyridoxal-P (M00916)

Related pathways
- Glycolysis / Gluconeogenesis; Pentose phosphate pathway; Glyoxylate and dicarboxylate metabolism; Butanoate metabolism; Thiamine metabolism
